Fatty Acid Degradation in Staphylococcus aureus subsp. aureus str. Newman
Subsystem of 426430.24 (emmamglass/PATHGENN), a genome-scale metabolic model of Staphylococcus aureus subsp. aureus str. Newman. It holds 7 reactions and 13 genes.
The model file names no subsystems; reactions are grouped by the subsystem or pathway that their identifiers have in BiGG, VMH, KEGG or MetaCyc, so a group may be only a fragment of its pathway.
Identifiers like ene:ENT_01630 are KEGG genes, often of other species, which seem to stand in for this genome's matching genes.

reaction | equation | compartment | EC | gene rule | PMID
rxn05871_c: primary_alcohol:NAD+ oxidoreductase | 1-Alcohol + NAD ⇌ RCHO + NADH + H+ | cytosol | 1.1.1.1, 1.1.1.71 | ene:ENT_01630 or reh:H16_B1699 or sac:SACOL0135 or sah:SaurJH1_0643 | -
rxn15053_c: Aldehyde:NAD+ oxidoreductase | H2O + NAD + RCHO ⇌ Fatty acid + NADH + 2 H+ | cytosol | 1.2.1.3, 1.2.1.5 | sam:MW1861 or sac:SACOL0154 or sau:SA1924 | -
rxn31210_c: Acetyl-Coa C-Acyltransferase, Putative / 3-Ketoacyl-Coa Thiolase, Putative | 2 Acetyl-CoA ⇌ CoA + Acetoacetyl-CoA | cytosol | 2.3.1.9 | sau:SA0534 or sax:USA300HOU_0375 | -
rxn27455_c: Long-Chain-3-Hydroxyacyl-Coa Dehydrogenase | NAD + (S)-3-Hydroxybutyryl-CoA ⇌ NADH + H+ + Acetoacetyl-CoA | cytosol | 1.1.1.211, 1.1.1.35 | sac:SACOL0212 | -
rxn31412_c: Butanoyl-CoA:oxygen 2-oxidoreductase | FAD + Butyryl-CoA ⇌ Crotonyl-CoA + FADH2 | cytosol | 1.3.3.6, 1.3.8.1, 1.3.99.- | csh:Closa_3930 | -
rxn34630_c: Probable Enoyl-Coa Hydratase/Isomerase | H2O + Crotonyl-CoA ⇌ (S)-3-Hydroxybutyryl-CoA | cytosol | 4.2.1.-, 4.2.1.17, 4.2.1.55 | dex:HWD60_13890 | -
rxn01802_c: Glutaryl-CoA:(acceptor) 2,3-oxidoreductase (decarboxylating) | FAD + H+ + Glutaryl-CoA ⇌ CO2 + Crotonyl-CoA + FADH2 | cytosol | 1.3.99.7 | sas:SAS0209 | -

Genes: ene:ENT_01630, reh:H16_B1699, sac:SACOL0135, sah:SaurJH1_0643, sam:MW1861, sac:SACOL0154, sau:SA1924, sau:SA0534, sax:USA300HOU_0375, csh:Closa_3930, dex:HWD60_13890, sac:SACOL0212, sas:SAS0209